One subsystem of ecModel (Yeast-Species-GEMs, ec_yHMPu5000034710_Kluyveromyces_dobzhanskii_GEM), a genome-scale metabolic model of an organism that the file does not name: 907 reactions and 36 genes (part 8 of 8).

reaction | equation | compartment | EC | gene rule | PMID
MLCL (1-18:1, 2-16:1, 4-18:1):PC (1-18:0, 2-18:1) acyltransferase, mitochondrial membrane (reversible) | 1-acylglycerophosphocholine (18:0) + cardiolipin (1-18:1, 2-16:1, 3-18:1, 4-18:1) → monolysocardiolipin (1-18:1, 2-16:1, 4-18:1) + phosphatidylcholine (1-18:0, 2-18:1) | mitochondrial membrane | 2.3.1.23 | A0A0A8L2M8_9SACH | -
MLCL (1-18:1, 2-16:1, 4-18:1):PC (1-18:1, 2-18:1) acyltransferase, mitochondrial membrane | monolysocardiolipin (1-18:1, 2-16:1, 4-18:1) + phosphatidylcholine (1-18:1, 2-18:1) → 1-acylglycerophosphocholine (18:1) + cardiolipin (1-18:1, 2-16:1, 3-18:1, 4-18:1) | mitochondrial membrane | 2.3.1.23 | A0A0A8L2M8_9SACH | -
MLCL (1-16:0, 2-18:1, 4-18:1):PC (1-18:1, 2-16:1) acyltransferase, mitochondrial membrane (reversible) | cardiolipin (1-16:0, 2-18:1, 3-16:1, 4-18:1) + 1-acylglycerophosphocholine (18:1) → monolysocardiolipin (1-16:0, 2-18:1, 4-18:1) + phosphatidylcholine (1-18:1, 2-16:1) | mitochondrial membrane | 2.3.1.23 | A0A0A8L2M8_9SACH | -
MLCL (1-16:0, 2-18:1, 4-18:1):PC (1-16:0, 2-16:1) acyltransferase, mitochondrial membrane | monolysocardiolipin (1-16:0, 2-18:1, 4-18:1) + phosphatidylcholine (1-16:0, 2-16:1) → cardiolipin (1-16:0, 2-18:1, 3-16:1, 4-18:1) + 1-acylglycerophosphocholine (16:0) | mitochondrial membrane | 2.3.1.23 | A0A0A8L2M8_9SACH | -
CL (1-16:0, 2-18:1, 3-16:1, 4-18:1) phospholipase (1-position), mitochondrial membrane | H2O + cardiolipin (1-16:0, 2-18:1, 3-16:1, 4-18:1) → H+ + palmitate + monolysocardiolipin (2-18:1, 3-16:1, 4-18:1) | mitochondrial membrane | 3.5.1.- | A0A0A8LCN2_9SACH | -
MLCL (1-16:0, 2-18:1, 4-18:1):PC (1-16:0, 2-16:1) acyltransferase, mitochondrial membrane (reversible) | cardiolipin (1-16:0, 2-18:1, 3-16:1, 4-18:1) + 1-acylglycerophosphocholine (16:0) → monolysocardiolipin (1-16:0, 2-18:1, 4-18:1) + phosphatidylcholine (1-16:0, 2-16:1) | mitochondrial membrane | 2.3.1.23 | A0A0A8L2M8_9SACH | -
MLCL (1-16:0, 2-18:1, 4-18:1):PC (1-16:1, 2-16:1) acyltransferase, mitochondrial membrane | monolysocardiolipin (1-16:0, 2-18:1, 4-18:1) + phosphatidylcholine (1-16:1, 2-16:1) → cardiolipin (1-16:0, 2-18:1, 3-16:1, 4-18:1) + 1-acylglycerophosphocholine (16:1) | mitochondrial membrane | 2.3.1.23 | A0A0A8L2M8_9SACH | -
MLCL (1-16:0, 2-18:1, 4-18:1):PC (1-16:1, 2-16:1) acyltransferase, mitochondrial membrane (reversible) | cardiolipin (1-16:0, 2-18:1, 3-16:1, 4-18:1) + 1-acylglycerophosphocholine (16:1) → monolysocardiolipin (1-16:0, 2-18:1, 4-18:1) + phosphatidylcholine (1-16:1, 2-16:1) | mitochondrial membrane | 2.3.1.23 | A0A0A8L2M8_9SACH | -
MLCL (1-16:0, 2-18:1, 4-18:1):PC (1-18:0, 2-16:1) acyltransferase, mitochondrial membrane | monolysocardiolipin (1-16:0, 2-18:1, 4-18:1) + phosphatidylcholine (1-18:0, 2-16:1) → cardiolipin (1-16:0, 2-18:1, 3-16:1, 4-18:1) + 1-acylglycerophosphocholine (18:0) | mitochondrial membrane | 2.3.1.23 | A0A0A8L2M8_9SACH | -
MLCL (1-16:0, 2-18:1, 4-18:1):PC (1-18:0, 2-16:1) acyltransferase, mitochondrial membrane (reversible) | cardiolipin (1-16:0, 2-18:1, 3-16:1, 4-18:1) + 1-acylglycerophosphocholine (18:0) → monolysocardiolipin (1-16:0, 2-18:1, 4-18:1) + phosphatidylcholine (1-18:0, 2-16:1) | mitochondrial membrane | 2.3.1.23 | A0A0A8L2M8_9SACH | -
MLCL (1-16:0, 2-18:1, 4-18:1):PC (1-18:1, 2-16:1) acyltransferase, mitochondrial membrane | monolysocardiolipin (1-16:0, 2-18:1, 4-18:1) + phosphatidylcholine (1-18:1, 2-16:1) → cardiolipin (1-16:0, 2-18:1, 3-16:1, 4-18:1) + 1-acylglycerophosphocholine (18:1) | mitochondrial membrane | 2.3.1.23 | A0A0A8L2M8_9SACH | -
MLCL (1-16:0, 2-18:1, 4-18:1):PC (1-18:1, 2-18:1) acyltransferase, mitochondrial membrane (reversible) | 1-acylglycerophosphocholine (18:1) + cardiolipin (1-16:0, 2-18:1, 3-18:1, 4-18:1) → monolysocardiolipin (1-16:0, 2-18:1, 4-18:1) + phosphatidylcholine (1-18:1, 2-18:1) | mitochondrial membrane | 2.3.1.23 | A0A0A8L2M8_9SACH | -
MLCL (1-16:0, 2-18:1, 4-18:1):PC (1-16:0, 2-18:1) acyltransferase, mitochondrial membrane | monolysocardiolipin (1-16:0, 2-18:1, 4-18:1) + phosphatidylcholine (1-16:0, 2-18:1) → 1-acylglycerophosphocholine (16:0) + cardiolipin (1-16:0, 2-18:1, 3-18:1, 4-18:1) | mitochondrial membrane | 2.3.1.23 | A0A0A8L2M8_9SACH | -
MLCL (1-18:0, 2-16:1, 4-18:1):PC (1-16:0, 2-18:1) acyltransferase, mitochondrial membrane (reversible) | 1-acylglycerophosphocholine (16:0) + cardiolipin (1-18:0, 2-16:1, 3-18:1, 4-18:1) → monolysocardiolipin (1-18:0, 2-16:1, 4-18:1) + phosphatidylcholine (1-16:0, 2-18:1) | mitochondrial membrane | 2.3.1.23 | A0A0A8L2M8_9SACH | -
MLCL (1-18:1, 2-16:1, 4-18:1):PC (1-16:0, 2-18:1) acyltransferase, mitochondrial membrane (reversible) | 1-acylglycerophosphocholine (16:0) + cardiolipin (1-18:1, 2-16:1, 3-18:1, 4-18:1) → monolysocardiolipin (1-18:1, 2-16:1, 4-18:1) + phosphatidylcholine (1-16:0, 2-18:1) | mitochondrial membrane | 2.3.1.23 | A0A0A8L2M8_9SACH | -
MLCL (1-16:0, 2-18:1, 4-18:1):PC (1-16:0, 2-18:1) acyltransferase, mitochondrial membrane (reversible) | 1-acylglycerophosphocholine (16:0) + cardiolipin (1-16:0, 2-18:1, 3-18:1, 4-18:1) → monolysocardiolipin (1-16:0, 2-18:1, 4-18:1) + phosphatidylcholine (1-16:0, 2-18:1) | mitochondrial membrane | 2.3.1.23 | A0A0A8L2M8_9SACH | -
MLCL (1-16:0, 2-18:1, 4-18:1):PC (1-16:1, 2-18:1) acyltransferase, mitochondrial membrane | monolysocardiolipin (1-16:0, 2-18:1, 4-18:1) + phosphatidylcholine (1-16:1, 2-18:1) → 1-acylglycerophosphocholine (16:1) + cardiolipin (1-16:0, 2-18:1, 3-18:1, 4-18:1) | mitochondrial membrane | 2.3.1.23 | A0A0A8L2M8_9SACH | -
MLCL (1-18:0, 2-16:1, 4-18:1):PC (1-16:1, 2-18:1) acyltransferase, mitochondrial membrane (reversible) | 1-acylglycerophosphocholine (16:1) + cardiolipin (1-18:0, 2-16:1, 3-18:1, 4-18:1) → monolysocardiolipin (1-18:0, 2-16:1, 4-18:1) + phosphatidylcholine (1-16:1, 2-18:1) | mitochondrial membrane | 2.3.1.23 | A0A0A8L2M8_9SACH | -
MLCL (1-16:1, 2-18:1, 4-18:1):PC (1-16:1, 2-18:1) acyltransferase, mitochondrial membrane | monolysocardiolipin (1-16:1, 2-18:1, 4-18:1) + phosphatidylcholine (1-16:1, 2-18:1) → 1-acylglycerophosphocholine (16:1) + cardiolipin (1-16:1, 2-18:1, 3-18:1, 4-18:1) | mitochondrial membrane | 2.3.1.23 | A0A0A8L2M8_9SACH | -
MLCL (1-18:1, 2-16:1, 4-18:1):PC (1-16:1, 2-18:1) acyltransferase, mitochondrial membrane (reversible) | 1-acylglycerophosphocholine (16:1) + cardiolipin (1-18:1, 2-16:1, 3-18:1, 4-18:1) → monolysocardiolipin (1-18:1, 2-16:1, 4-18:1) + phosphatidylcholine (1-16:1, 2-18:1) | mitochondrial membrane | 2.3.1.23 | A0A0A8L2M8_9SACH | -
MLCL (1-16:0, 2-18:1, 4-18:1):PC (1-16:1, 2-18:1) acyltransferase, mitochondrial membrane (reversible) | 1-acylglycerophosphocholine (16:1) + cardiolipin (1-16:0, 2-18:1, 3-18:1, 4-18:1) → monolysocardiolipin (1-16:0, 2-18:1, 4-18:1) + phosphatidylcholine (1-16:1, 2-18:1) | mitochondrial membrane | 2.3.1.23 | A0A0A8L2M8_9SACH | -
MLCL (1-16:0, 2-18:1, 4-18:1):PC (1-18:1, 2-18:1) acyltransferase, mitochondrial membrane | monolysocardiolipin (1-16:0, 2-18:1, 4-18:1) + phosphatidylcholine (1-18:1, 2-18:1) → 1-acylglycerophosphocholine (18:1) + cardiolipin (1-16:0, 2-18:1, 3-18:1, 4-18:1) | mitochondrial membrane | 2.3.1.23 | A0A0A8L2M8_9SACH | -
MLCL (1-16:1, 2-18:1, 4-18:1):PC (1-18:1, 2-18:1) acyltransferase, mitochondrial membrane (reversible) | 1-acylglycerophosphocholine (18:1) + cardiolipin (1-16:1, 2-18:1, 3-18:1, 4-18:1) → monolysocardiolipin (1-16:1, 2-18:1, 4-18:1) + phosphatidylcholine (1-18:1, 2-18:1) | mitochondrial membrane | 2.3.1.23 | A0A0A8L2M8_9SACH | -
MLCL (1-16:1, 2-18:1, 4-18:1):PC (1-18:1, 2-18:1) acyltransferase, mitochondrial membrane | monolysocardiolipin (1-16:1, 2-18:1, 4-18:1) + phosphatidylcholine (1-18:1, 2-18:1) → 1-acylglycerophosphocholine (18:1) + cardiolipin (1-16:1, 2-18:1, 3-18:1, 4-18:1) | mitochondrial membrane | 2.3.1.23 | A0A0A8L2M8_9SACH | -
MLCL (1-16:1, 2-18:1, 4-18:1):PC (1-16:0, 2-18:1) acyltransferase, mitochondrial membrane (reversible) | 1-acylglycerophosphocholine (16:0) + cardiolipin (1-16:1, 2-18:1, 3-18:1, 4-18:1) → monolysocardiolipin (1-16:1, 2-18:1, 4-18:1) + phosphatidylcholine (1-16:0, 2-18:1) | mitochondrial membrane | 2.3.1.23 | A0A0A8L2M8_9SACH | -
MLCL (1-16:1, 2-18:1, 4-18:1):PC (1-16:1, 2-18:1) acyltransferase, mitochondrial membrane (reversible) | 1-acylglycerophosphocholine (16:1) + cardiolipin (1-16:1, 2-18:1, 3-18:1, 4-18:1) → monolysocardiolipin (1-16:1, 2-18:1, 4-18:1) + phosphatidylcholine (1-16:1, 2-18:1) | mitochondrial membrane | 2.3.1.23 | A0A0A8L2M8_9SACH | -
MLCL (1-16:1, 2-18:1, 4-18:1):PC (1-18:0, 2-18:1) acyltransferase, mitochondrial membrane (reversible) | 1-acylglycerophosphocholine (18:0) + cardiolipin (1-16:1, 2-18:1, 3-18:1, 4-18:1) → monolysocardiolipin (1-16:1, 2-18:1, 4-18:1) + phosphatidylcholine (1-18:0, 2-18:1) | mitochondrial membrane | 2.3.1.23 | A0A0A8L2M8_9SACH | -
MLCL (1-16:0, 2-18:1, 4-18:1):PC (1-18:0, 2-18:1) acyltransferase, mitochondrial membrane (reversible) | 1-acylglycerophosphocholine (18:0) + cardiolipin (1-16:0, 2-18:1, 3-18:1, 4-18:1) → monolysocardiolipin (1-16:0, 2-18:1, 4-18:1) + phosphatidylcholine (1-18:0, 2-18:1) | mitochondrial membrane | 2.3.1.23 | A0A0A8L2M8_9SACH | -
CL (1-16:0, 2-16:1, 3-16:0, 4-16:1) phospholipase (3-position), mitochondrial membrane | H2O + cardiolipin (1-16:0, 2-16:1, 3-16:0, 4-16:1) → H+ + palmitate + monolysocardiolipin (1-16:0, 2-16:1, 4-16:1) | mitochondrial membrane | 3.5.1.- | A0A0A8LCN2_9SACH | -
CL synthase (1-16:1, 2-16:1, 3-16:0, 4-16:1), mitochondrial membrane | CDP-diacylglycerol (1-16:1, 2-16:1) + phosphatidylglycerol (1-16:0, 2-16:1) → H+ + CMP + cardiolipin (1-16:1, 2-16:1, 3-16:0, 4-16:1) | mitochondrial membrane | 2.7.8.41 | A0A0A8LBJ9_9SACH | -
CL synthase (1-18:0, 2-16:1, 3-16:0, 4-16:1), mitochondrial membrane | CDP-diacylglycerol (1-18:0, 2-16:1) + phosphatidylglycerol (1-16:0, 2-16:1) → H+ + CMP + cardiolipin (1-18:0, 2-16:1, 3-16:0, 4-16:1) | mitochondrial membrane | 2.7.8.41 | A0A0A8LBJ9_9SACH | -
CL (1-18:0, 2-16:1, 3-16:0, 4-16:1) phospholipase (1-position), mitochondrial membrane | H2O + cardiolipin (1-18:0, 2-16:1, 3-16:0, 4-16:1) → H+ + monolysocardiolipin (2-16:1, 3-16:0, 4-16:1) + stearate | mitochondrial membrane | 3.5.1.- | A0A0A8LCN2_9SACH | -
CL (1-18:0, 2-16:1, 3-16:0, 4-16:1) phospholipase (3-position), mitochondrial membrane | H2O + cardiolipin (1-18:0, 2-16:1, 3-16:0, 4-16:1) → H+ + palmitate + monolysocardiolipin (1-18:0, 2-16:1, 4-16:1) | mitochondrial membrane | 3.5.1.- | A0A0A8LCN2_9SACH | -
CL synthase (1-18:1, 2-16:1, 3-16:0, 4-16:1), mitochondrial membrane | CDP-diacylglycerol (1-18:1, 2-16:1) + phosphatidylglycerol (1-16:0, 2-16:1) → H+ + CMP + cardiolipin (1-18:1, 2-16:1, 3-16:0, 4-16:1) | mitochondrial membrane | 2.7.8.41 | A0A0A8LBJ9_9SACH | -
CL synthase (1-16:0, 2-18:1, 3-16:0, 4-16:1), mitochondrial membrane | CDP-diacylglycerol (1-16:0, 2-18:1) + phosphatidylglycerol (1-16:0, 2-16:1) → H+ + CMP + cardiolipin (1-16:0, 2-18:1, 3-16:0, 4-16:1) | mitochondrial membrane | 2.7.8.41 | A0A0A8LBJ9_9SACH | -
CL (1-16:0, 2-18:1, 3-16:0, 4-16:1) phospholipase (1-position), mitochondrial membrane | H2O + cardiolipin (1-16:0, 2-18:1, 3-16:0, 4-16:1) → H+ + palmitate + monolysocardiolipin (2-18:1, 3-16:0, 4-16:1) | mitochondrial membrane | 3.5.1.- | A0A0A8LCN2_9SACH | -
CL (1-16:0, 2-18:1, 3-16:0, 4-16:1) phospholipase (3-position), mitochondrial membrane | H2O + cardiolipin (1-16:0, 2-18:1, 3-16:0, 4-16:1) → H+ + palmitate + monolysocardiolipin (1-16:0, 2-18:1, 4-16:1) | mitochondrial membrane | 3.5.1.- | A0A0A8LCN2_9SACH | -
CL synthase (1-16:1, 2-18:1, 3-16:0, 4-16:1), mitochondrial membrane | CDP-diacylglycerol (1-16:1, 2-18:1) + phosphatidylglycerol (1-16:0, 2-16:1) → H+ + CMP + cardiolipin (1-16:1, 2-18:1, 3-16:0, 4-16:1) | mitochondrial membrane | 2.7.8.41 | A0A0A8LBJ9_9SACH | -
PG phospholipase C (1-16:0, 2-16:1), mitochondrial membrane | H2O + phosphatidylglycerol (1-16:0, 2-16:1) → H+ + glycerol 3-phosphate + diglyceride (1-16:0, 2-16:1) | mitochondrial membrane | 3.1.4.- | A0A0A8KZV5_9SACH | -
phosphatidylglycerolphosphate synthase (1-16:0, 2-16:1), mitochondrial membrane (No1) | CDP-diacylglycerol (1-16:0, 2-16:1) [mitochondrial membrane] + glycerol 3-phosphate [mitochondrial membrane] + 0.00011871 prot_A0A0A8L0X1 [cytoplasm] → H+ [mitochondrial membrane] + CMP [mitochondrial membrane] + 3-(3-sn-phosphatidyl)-sn-glycerol 1-phosphate (1-16:0, 2-16:1) [mitochondrial membrane] | several | - | A0A0A8L0X1_9SACH | -
phosphatidylglycerolphosphate synthase (1-16:1, 2-16:1), mitochondrial membrane (No1) | CDP-diacylglycerol (1-16:1, 2-16:1) [mitochondrial membrane] + glycerol 3-phosphate [mitochondrial membrane] + 0.00011871 prot_A0A0A8L0X1 [cytoplasm] → H+ [mitochondrial membrane] + CMP [mitochondrial membrane] + 3-(3-sn-phosphatidyl)-sn-glycerol 1-phosphate (1-16:1, 2-16:1) [mitochondrial membrane] | several | - | A0A0A8L0X1_9SACH | -
PGP phosphatase (1-16:1, 2-16:1), mitochondrial membrane | 3-(3-sn-phosphatidyl)-sn-glycerol 1-phosphate (1-16:1, 2-16:1) + H2O → phosphate + phosphatidylglycerol (1-16:1, 2-16:1) | mitochondrial membrane | 3.1.3.27 | A0A0A8L9H3_9SACH | -
CL synthase (1-16:0, 2-16:1, 3-16:1, 4-16:1), mitochondrial membrane | CDP-diacylglycerol (1-16:0, 2-16:1) + phosphatidylglycerol (1-16:1, 2-16:1) → H+ + CMP + cardiolipin (1-16:0, 2-16:1, 3-16:1, 4-16:1) | mitochondrial membrane | 2.7.8.41 | A0A0A8LBJ9_9SACH | -
CL synthase (1-16:1, 2-16:1, 3-16:1, 4-16:1), mitochondrial membrane | CDP-diacylglycerol (1-16:1, 2-16:1) + phosphatidylglycerol (1-16:1, 2-16:1) → H+ + CMP + cardiolipin (1-16:1, 2-16:1, 3-16:1, 4-16:1) | mitochondrial membrane | 2.7.8.41 | A0A0A8LBJ9_9SACH | -
CL synthase (1-18:0, 2-16:1, 3-16:1, 4-16:1), mitochondrial membrane | CDP-diacylglycerol (1-18:0, 2-16:1) + phosphatidylglycerol (1-16:1, 2-16:1) → H+ + CMP + cardiolipin (1-18:0, 2-16:1, 3-16:1, 4-16:1) | mitochondrial membrane | 2.7.8.41 | A0A0A8LBJ9_9SACH | -
CL synthase (1-18:1, 2-16:1, 3-16:1, 4-16:1), mitochondrial membrane | CDP-diacylglycerol (1-18:1, 2-16:1) + phosphatidylglycerol (1-16:1, 2-16:1) → H+ + CMP + cardiolipin (1-18:1, 2-16:1, 3-16:1, 4-16:1) | mitochondrial membrane | 2.7.8.41 | A0A0A8LBJ9_9SACH | -
CL synthase (1-16:0, 2-18:1, 3-16:1, 4-16:1), mitochondrial membrane | CDP-diacylglycerol (1-16:0, 2-18:1) + phosphatidylglycerol (1-16:1, 2-16:1) → H+ + CMP + cardiolipin (1-16:0, 2-18:1, 3-16:1, 4-16:1) | mitochondrial membrane | 2.7.8.41 | A0A0A8LBJ9_9SACH | -
CL synthase (1-16:1, 2-18:1, 3-16:1, 4-16:1), mitochondrial membrane | CDP-diacylglycerol (1-16:1, 2-18:1) + phosphatidylglycerol (1-16:1, 2-16:1) → H+ + CMP + cardiolipin (1-16:1, 2-18:1, 3-16:1, 4-16:1) | mitochondrial membrane | 2.7.8.41 | A0A0A8LBJ9_9SACH | -
PG phospholipase C (1-16:1, 2-16:1), mitochondrial membrane | H2O + phosphatidylglycerol (1-16:1, 2-16:1) → H+ + glycerol 3-phosphate + diglyceride (1-16:1, 2-16:1) | mitochondrial membrane | 3.1.4.- | A0A0A8KZV5_9SACH | -
phosphatidylglycerolphosphate synthase (1-18:0, 2-16:1), mitochondrial membrane (No1) | CDP-diacylglycerol (1-18:0, 2-16:1) [mitochondrial membrane] + glycerol 3-phosphate [mitochondrial membrane] + 0.00011871 prot_A0A0A8L0X1 [cytoplasm] → H+ [mitochondrial membrane] + CMP [mitochondrial membrane] + 3-(3-sn-phosphatidyl)-sn-glycerol 1-phosphate (1-18:0, 2-16:1) [mitochondrial membrane] | several | - | A0A0A8L0X1_9SACH | -
PGP phosphatase (1-18:0, 2-16:1), mitochondrial membrane | 3-(3-sn-phosphatidyl)-sn-glycerol 1-phosphate (1-18:0, 2-16:1) + H2O → phosphate + phosphatidylglycerol (1-18:0, 2-16:1) | mitochondrial membrane | 3.1.3.27 | A0A0A8L9H3_9SACH | -
CL synthase (1-16:0, 2-16:1, 3-18:0, 4-16:1), mitochondrial membrane | CDP-diacylglycerol (1-16:0, 2-16:1) + phosphatidylglycerol (1-18:0, 2-16:1) → H+ + CMP + cardiolipin (1-16:0, 2-16:1, 3-18:0, 4-16:1) | mitochondrial membrane | 2.7.8.41 | A0A0A8LBJ9_9SACH | -
CL (1-16:0, 2-16:1, 3-18:0, 4-16:1) phospholipase (1-position), mitochondrial membrane | H2O + cardiolipin (1-16:0, 2-16:1, 3-18:0, 4-16:1) → H+ + palmitate + monolysocardiolipin (2-16:1, 3-18:0, 4-16:1) | mitochondrial membrane | 3.5.1.- | A0A0A8LCN2_9SACH | -
CL (1-16:0, 2-16:1, 3-18:0, 4-16:1) phospholipase (3-position), mitochondrial membrane | H2O + cardiolipin (1-16:0, 2-16:1, 3-18:0, 4-16:1) → H+ + stearate + monolysocardiolipin (1-16:0, 2-16:1, 4-16:1) | mitochondrial membrane | 3.5.1.- | A0A0A8LCN2_9SACH | -
CL synthase (1-16:1, 2-16:1, 3-18:0, 4-16:1), mitochondrial membrane | CDP-diacylglycerol (1-16:1, 2-16:1) + phosphatidylglycerol (1-18:0, 2-16:1) → H+ + CMP + cardiolipin (1-16:1, 2-16:1, 3-18:0, 4-16:1) | mitochondrial membrane | 2.7.8.41 | A0A0A8LBJ9_9SACH | -
CL synthase (1-18:0, 2-16:1, 3-18:0, 4-16:1), mitochondrial membrane | CDP-diacylglycerol (1-18:0, 2-16:1) + phosphatidylglycerol (1-18:0, 2-16:1) → H+ + CMP + cardiolipin (1-18:0, 2-16:1, 3-18:0, 4-16:1) | mitochondrial membrane | 2.7.8.41 | A0A0A8LBJ9_9SACH | -
CL (1-18:0, 2-16:1, 3-18:0, 4-16:1) phospholipase (1-position), mitochondrial membrane | H2O + cardiolipin (1-18:0, 2-16:1, 3-18:0, 4-16:1) → H+ + monolysocardiolipin (2-16:1, 3-18:0, 4-16:1) + stearate | mitochondrial membrane | 3.5.1.- | A0A0A8LCN2_9SACH | -
CL (1-18:0, 2-16:1, 3-18:0, 4-16:1) phospholipase (3-position), mitochondrial membrane | H2O + cardiolipin (1-18:0, 2-16:1, 3-18:0, 4-16:1) → H+ + stearate + monolysocardiolipin (1-18:0, 2-16:1, 4-16:1) | mitochondrial membrane | 3.5.1.- | A0A0A8LCN2_9SACH | -
CL synthase (1-18:1, 2-16:1, 3-18:0, 4-16:1), mitochondrial membrane | CDP-diacylglycerol (1-18:1, 2-16:1) + phosphatidylglycerol (1-18:0, 2-16:1) → H+ + CMP + cardiolipin (1-18:1, 2-16:1, 3-18:0, 4-16:1) | mitochondrial membrane | 2.7.8.41 | A0A0A8LBJ9_9SACH | -
CL synthase (1-16:0, 2-18:1, 3-18:0, 4-16:1), mitochondrial membrane | CDP-diacylglycerol (1-16:0, 2-18:1) + phosphatidylglycerol (1-18:0, 2-16:1) → H+ + CMP + cardiolipin (1-16:0, 2-18:1, 3-18:0, 4-16:1) | mitochondrial membrane | 2.7.8.41 | A0A0A8LBJ9_9SACH | -
CL (1-16:0, 2-18:1, 3-18:0, 4-16:1) phospholipase (1-position), mitochondrial membrane | H2O + cardiolipin (1-16:0, 2-18:1, 3-18:0, 4-16:1) → H+ + palmitate + monolysocardiolipin (2-18:1, 3-18:0, 4-16:1) | mitochondrial membrane | 3.5.1.- | A0A0A8LCN2_9SACH | -
CL (1-16:0, 2-18:1, 3-18:0, 4-16:1) phospholipase (3-position), mitochondrial membrane | H2O + cardiolipin (1-16:0, 2-18:1, 3-18:0, 4-16:1) → H+ + stearate + monolysocardiolipin (1-16:0, 2-18:1, 4-16:1) | mitochondrial membrane | 3.5.1.- | A0A0A8LCN2_9SACH | -
CL synthase (1-16:1, 2-18:1, 3-18:0, 4-16:1), mitochondrial membrane | CDP-diacylglycerol (1-16:1, 2-18:1) + phosphatidylglycerol (1-18:0, 2-16:1) → H+ + CMP + cardiolipin (1-16:1, 2-18:1, 3-18:0, 4-16:1) | mitochondrial membrane | 2.7.8.41 | A0A0A8LBJ9_9SACH | -
PG phospholipase C (1-18:0, 2-16:1), mitochondrial membrane | H2O + phosphatidylglycerol (1-18:0, 2-16:1) → H+ + glycerol 3-phosphate + diglyceride (1-18:0, 2-16:1) | mitochondrial membrane | 3.1.4.- | A0A0A8KZV5_9SACH | -
phosphatidylglycerolphosphate synthase (1-18:1, 2-16:1), mitochondrial membrane (No1) | CDP-diacylglycerol (1-18:1, 2-16:1) [mitochondrial membrane] + glycerol 3-phosphate [mitochondrial membrane] + 0.00011871 prot_A0A0A8L0X1 [cytoplasm] → H+ [mitochondrial membrane] + CMP [mitochondrial membrane] + 3-(3-sn-phosphatidyl)-sn-glycerol 1-phosphate (1-18:1, 2-16:1) [mitochondrial membrane] | several | - | A0A0A8L0X1_9SACH | -
PGP phosphatase (1-18:1, 2-16:1), mitochondrial membrane | 3-(3-sn-phosphatidyl)-sn-glycerol 1-phosphate (1-18:1, 2-16:1) + H2O → phosphate + phosphatidylglycerol (1-18:1, 2-16:1) | mitochondrial membrane | 3.1.3.27 | A0A0A8L9H3_9SACH | -
CL synthase (1-16:0, 2-16:1, 3-18:1, 4-16:1), mitochondrial membrane | CDP-diacylglycerol (1-16:0, 2-16:1) + phosphatidylglycerol (1-18:1, 2-16:1) → H+ + CMP + cardiolipin (1-16:0, 2-16:1, 3-18:1, 4-16:1) | mitochondrial membrane | 2.7.8.41 | A0A0A8LBJ9_9SACH | -
CL synthase (1-16:1, 2-16:1, 3-18:1, 4-16:1), mitochondrial membrane | CDP-diacylglycerol (1-16:1, 2-16:1) + phosphatidylglycerol (1-18:1, 2-16:1) → H+ + CMP + cardiolipin (1-16:1, 2-16:1, 3-18:1, 4-16:1) | mitochondrial membrane | 2.7.8.41 | A0A0A8LBJ9_9SACH | -
CL synthase (1-18:0, 2-16:1, 3-18:1, 4-16:1), mitochondrial membrane | CDP-diacylglycerol (1-18:0, 2-16:1) + phosphatidylglycerol (1-18:1, 2-16:1) → H+ + CMP + cardiolipin (1-18:0, 2-16:1, 3-18:1, 4-16:1) | mitochondrial membrane | 2.7.8.41 | A0A0A8LBJ9_9SACH | -
CL synthase (1-18:1, 2-16:1, 3-18:1, 4-16:1), mitochondrial membrane | CDP-diacylglycerol (1-18:1, 2-16:1) + phosphatidylglycerol (1-18:1, 2-16:1) → H+ + CMP + cardiolipin (1-18:1, 2-16:1, 3-18:1, 4-16:1) | mitochondrial membrane | 2.7.8.41 | A0A0A8LBJ9_9SACH | -
CL synthase (1-16:0, 2-18:1, 3-18:1, 4-16:1), mitochondrial membrane | CDP-diacylglycerol (1-16:0, 2-18:1) + phosphatidylglycerol (1-18:1, 2-16:1) → H+ + CMP + cardiolipin (1-16:0, 2-18:1, 3-18:1, 4-16:1) | mitochondrial membrane | 2.7.8.41 | A0A0A8LBJ9_9SACH | -
CL synthase (1-16:1, 2-18:1, 3-18:1, 4-16:1), mitochondrial membrane | CDP-diacylglycerol (1-16:1, 2-18:1) + phosphatidylglycerol (1-18:1, 2-16:1) → H+ + CMP + cardiolipin (1-16:1, 2-18:1, 3-18:1, 4-16:1) | mitochondrial membrane | 2.7.8.41 | A0A0A8LBJ9_9SACH | -
PG phospholipase C (1-18:1, 2-16:1), mitochondrial membrane | H2O + phosphatidylglycerol (1-18:1, 2-16:1) → H+ + glycerol 3-phosphate + diglyceride (1-18:1, 2-16:1) | mitochondrial membrane | 3.1.4.- | A0A0A8KZV5_9SACH | -
phosphatidylglycerolphosphate synthase (1-16:0, 2-18:1), mitochondrial membrane (No1) | CDP-diacylglycerol (1-16:0, 2-18:1) [mitochondrial membrane] + glycerol 3-phosphate [mitochondrial membrane] + 0.00011871 prot_A0A0A8L0X1 [cytoplasm] → H+ [mitochondrial membrane] + CMP [mitochondrial membrane] + 3-(3-sn-phosphatidyl)-sn-glycerol 1-phosphate (1-16:0, 2-18:1) [mitochondrial membrane] | several | - | A0A0A8L0X1_9SACH | -
PGP phosphatase (1-16:0, 2-18:1), mitochondrial membrane | 3-(3-sn-phosphatidyl)-sn-glycerol 1-phosphate (1-16:0, 2-18:1) + H2O → phosphate + phosphatidylglycerol (1-16:0, 2-18:1) | mitochondrial membrane | 3.1.3.27 | A0A0A8L9H3_9SACH | -
CL synthase (1-16:0, 2-16:1, 3-16:0, 4-18:1), mitochondrial membrane | CDP-diacylglycerol (1-16:0, 2-16:1) + phosphatidylglycerol (1-16:0, 2-18:1) → H+ + CMP + cardiolipin (1-16:0, 2-16:1, 3-16:0, 4-18:1) | mitochondrial membrane | 2.7.8.41 | A0A0A8LBJ9_9SACH | -
CL (1-16:0, 2-16:1, 3-16:0, 4-18:1) phospholipase (1-position), mitochondrial membrane | H2O + cardiolipin (1-16:0, 2-16:1, 3-16:0, 4-18:1) → H+ + palmitate + monolysocardiolipin (2-16:1, 3-16:0, 4-18:1) | mitochondrial membrane | 3.5.1.- | A0A0A8LCN2_9SACH | -
CL (1-16:0, 2-16:1, 3-16:0, 4-18:1) phospholipase (3-position), mitochondrial membrane | H2O + cardiolipin (1-16:0, 2-16:1, 3-16:0, 4-18:1) → H+ + palmitate + monolysocardiolipin (1-16:0, 2-16:1, 4-18:1) | mitochondrial membrane | 3.5.1.- | A0A0A8LCN2_9SACH | -
CL synthase (1-16:1, 2-16:1, 3-16:0, 4-18:1), mitochondrial membrane | CDP-diacylglycerol (1-16:1, 2-16:1) + phosphatidylglycerol (1-16:0, 2-18:1) → H+ + CMP + cardiolipin (1-16:1, 2-16:1, 3-16:0, 4-18:1) | mitochondrial membrane | 2.7.8.41 | A0A0A8LBJ9_9SACH | -
CL synthase (1-18:0, 2-16:1, 3-16:0, 4-18:1), mitochondrial membrane | CDP-diacylglycerol (1-18:0, 2-16:1) + phosphatidylglycerol (1-16:0, 2-18:1) → H+ + CMP + cardiolipin (1-18:0, 2-16:1, 3-16:0, 4-18:1) | mitochondrial membrane | 2.7.8.41 | A0A0A8LBJ9_9SACH | -
CL (1-18:0, 2-16:1, 3-16:0, 4-18:1) phospholipase (1-position), mitochondrial membrane | H2O + cardiolipin (1-18:0, 2-16:1, 3-16:0, 4-18:1) → H+ + monolysocardiolipin (2-16:1, 3-16:0, 4-18:1) + stearate | mitochondrial membrane | 3.5.1.- | A0A0A8LCN2_9SACH | -
CL (1-18:0, 2-16:1, 3-16:0, 4-18:1) phospholipase (3-position), mitochondrial membrane | H2O + cardiolipin (1-18:0, 2-16:1, 3-16:0, 4-18:1) → H+ + palmitate + monolysocardiolipin (1-18:0, 2-16:1, 4-18:1) | mitochondrial membrane | 3.5.1.- | A0A0A8LCN2_9SACH | -
CL synthase (1-18:1, 2-16:1, 3-16:0, 4-18:1), mitochondrial membrane | CDP-diacylglycerol (1-18:1, 2-16:1) + phosphatidylglycerol (1-16:0, 2-18:1) → H+ + CMP + cardiolipin (1-18:1, 2-16:1, 3-16:0, 4-18:1) | mitochondrial membrane | 2.7.8.41 | A0A0A8LBJ9_9SACH | -
CL synthase (1-16:0, 2-18:1, 3-16:0, 4-18:1), mitochondrial membrane | CDP-diacylglycerol (1-16:0, 2-18:1) + phosphatidylglycerol (1-16:0, 2-18:1) → H+ + CMP + cardiolipin (1-16:0, 2-18:1, 3-16:0, 4-18:1) | mitochondrial membrane | 2.7.8.41 | A0A0A8LBJ9_9SACH | -
CL (1-16:0, 2-18:1, 3-16:0, 4-18:1) phospholipase (1-position), mitochondrial membrane | H2O + cardiolipin (1-16:0, 2-18:1, 3-16:0, 4-18:1) → H+ + palmitate + monolysocardiolipin (2-18:1, 3-16:0, 4-18:1) | mitochondrial membrane | 3.5.1.- | A0A0A8LCN2_9SACH | -
CL (1-16:0, 2-18:1, 3-16:0, 4-18:1) phospholipase (3-position), mitochondrial membrane | H2O + cardiolipin (1-16:0, 2-18:1, 3-16:0, 4-18:1) → H+ + palmitate + monolysocardiolipin (1-16:0, 2-18:1, 4-18:1) | mitochondrial membrane | 3.5.1.- | A0A0A8LCN2_9SACH | -
CL synthase (1-16:1, 2-18:1, 3-16:0, 4-18:1), mitochondrial membrane | CDP-diacylglycerol (1-16:1, 2-18:1) + phosphatidylglycerol (1-16:0, 2-18:1) → H+ + CMP + cardiolipin (1-16:1, 2-18:1, 3-16:0, 4-18:1) | mitochondrial membrane | 2.7.8.41 | A0A0A8LBJ9_9SACH | -
PG phospholipase C (1-16:0, 2-18:1), mitochondrial membrane | H2O + phosphatidylglycerol (1-16:0, 2-18:1) → H+ + glycerol 3-phosphate + diglyceride (1-16:0, 2-18:1) | mitochondrial membrane | 3.1.4.- | A0A0A8KZV5_9SACH | -
phosphatidylglycerolphosphate synthase (1-16:1, 2-18:1), mitochondrial membrane (No1) | CDP-diacylglycerol (1-16:1, 2-18:1) [mitochondrial membrane] + glycerol 3-phosphate [mitochondrial membrane] + 0.00011871 prot_A0A0A8L0X1 [cytoplasm] → H+ [mitochondrial membrane] + CMP [mitochondrial membrane] + 3-(3-sn-phosphatidyl)-sn-glycerol 1-phosphate (1-16:1, 2-18:1) [mitochondrial membrane] | several | - | A0A0A8L0X1_9SACH | -
PGP phosphatase (1-16:1, 2-18:1), mitochondrial membrane | 3-(3-sn-phosphatidyl)-sn-glycerol 1-phosphate (1-16:1, 2-18:1) + H2O → phosphate + phosphatidylglycerol (1-16:1, 2-18:1) | mitochondrial membrane | 3.1.3.27 | A0A0A8L9H3_9SACH | -
CL synthase (1-16:0, 2-16:1, 3-16:1, 4-18:1), mitochondrial membrane | CDP-diacylglycerol (1-16:0, 2-16:1) + phosphatidylglycerol (1-16:1, 2-18:1) → H+ + CMP + cardiolipin (1-16:0, 2-16:1, 3-16:1, 4-18:1) | mitochondrial membrane | 2.7.8.41 | A0A0A8LBJ9_9SACH | -
CL synthase (1-16:1, 2-16:1, 3-16:1, 4-18:1), mitochondrial membrane | CDP-diacylglycerol (1-16:1, 2-16:1) + phosphatidylglycerol (1-16:1, 2-18:1) → H+ + CMP + cardiolipin (1-16:1, 2-16:1, 3-16:1, 4-18:1) | mitochondrial membrane | 2.7.8.41 | A0A0A8LBJ9_9SACH | -
CL synthase (1-18:0, 2-16:1, 3-16:1, 4-18:1), mitochondrial membrane | CDP-diacylglycerol (1-18:0, 2-16:1) + phosphatidylglycerol (1-16:1, 2-18:1) → H+ + CMP + cardiolipin (1-18:0, 2-16:1, 3-16:1, 4-18:1) | mitochondrial membrane | 2.7.8.41 | A0A0A8LBJ9_9SACH | -
CL synthase (1-18:1, 2-16:1, 3-16:1, 4-18:1), mitochondrial membrane | CDP-diacylglycerol (1-18:1, 2-16:1) + phosphatidylglycerol (1-16:1, 2-18:1) → H+ + CMP + cardiolipin (1-18:1, 2-16:1, 3-16:1, 4-18:1) | mitochondrial membrane | 2.7.8.41 | A0A0A8LBJ9_9SACH | -
CL synthase (1-16:0, 2-18:1, 3-16:1, 4-18:1), mitochondrial membrane | CDP-diacylglycerol (1-16:0, 2-18:1) + phosphatidylglycerol (1-16:1, 2-18:1) → H+ + CMP + cardiolipin (1-16:0, 2-18:1, 3-16:1, 4-18:1) | mitochondrial membrane | 2.7.8.41 | A0A0A8LBJ9_9SACH | -
CL synthase (1-16:1, 2-18:1, 3-16:1, 4-18:1), mitochondrial membrane | CDP-diacylglycerol (1-16:1, 2-18:1) + phosphatidylglycerol (1-16:1, 2-18:1) → H+ + CMP + cardiolipin (1-16:1, 2-18:1, 3-16:1, 4-18:1) | mitochondrial membrane | 2.7.8.41 | A0A0A8LBJ9_9SACH | -
PG phospholipase C (1-16:1, 2-18:1), mitochondrial membrane | H2O + phosphatidylglycerol (1-16:1, 2-18:1) → H+ + glycerol 3-phosphate + diglyceride (1-16:1, 2-18:1) | mitochondrial membrane | 3.1.4.- | A0A0A8KZV5_9SACH | -
glycerol-3-phosphate dehydrogenase (fad) (No1) | FAD [mitochondrion] + glycerol 3-phosphate [mitochondrion] + 7.6628e-05 prot_A0A0A8L0F8 [cytoplasm] → dihydroxyacetone phosphate [mitochondrion] + FADH2 [mitochondrion] | several | - | A0A0A8L0F8_9SACH | -
glycerol-3-phosphate dehydrogenase (NAD) (No1) | dihydroxyacetone phosphate [mitochondrion] + H+ [mitochondrion] + NADH [mitochondrion] + 7.1225e-07 prot_A0A0A8L3Z2 [cytoplasm] → glycerol 3-phosphate [mitochondrion] + NAD [mitochondrion] | several | - | A0A0A8L3Z2_9SACH | -
CDP-diacylglycerol synthase (1-16:0, 2-16:1), mitochondrial membrane (No1) | phosphatidate (1-16:0, 2-16:1) [mitochondrial membrane] + CTP [mitochondrial membrane] + H+ [mitochondrial membrane] + 3.1141e-05 prot_A0A0A8LC08 [cytoplasm] → diphosphate [mitochondrial membrane] + CDP-diacylglycerol (1-16:0, 2-16:1) [mitochondrial membrane] | several | - | A0A0A8LC08_9SACH | -
CDP-diacylglycerol synthase (1-16:0, 2-16:1), mitochondrial membrane (reversible) (No1) | diphosphate [mitochondrial membrane] + CDP-diacylglycerol (1-16:0, 2-16:1) [mitochondrial membrane] + 3.1141e-05 prot_A0A0A8LC08 [cytoplasm] → phosphatidate (1-16:0, 2-16:1) [mitochondrial membrane] + CTP [mitochondrial membrane] + H+ [mitochondrial membrane] | several | - | A0A0A8LC08_9SACH | -
CDP-diacylglycerol synthase (1-16:1, 2-16:1), mitochondrial membrane (No1) | CTP [mitochondrial membrane] + H+ [mitochondrial membrane] + phosphatidate (1-16:1, 2-16:1) [mitochondrial membrane] + 3.1141e-05 prot_A0A0A8LC08 [cytoplasm] → diphosphate [mitochondrial membrane] + CDP-diacylglycerol (1-16:1, 2-16:1) [mitochondrial membrane] | several | - | A0A0A8LC08_9SACH | -
CDP-diacylglycerol synthase (1-16:1, 2-16:1), mitochondrial membrane (reversible) (No1) | diphosphate [mitochondrial membrane] + CDP-diacylglycerol (1-16:1, 2-16:1) [mitochondrial membrane] + 3.1141e-05 prot_A0A0A8LC08 [cytoplasm] → CTP [mitochondrial membrane] + H+ [mitochondrial membrane] + phosphatidate (1-16:1, 2-16:1) [mitochondrial membrane] | several | - | A0A0A8LC08_9SACH | -
CDP-diacylglycerol synthase (1-18:0, 2-16:1), mitochondrial membrane (No1) | CTP [mitochondrial membrane] + H+ [mitochondrial membrane] + phosphatidate (1-18:0, 2-16:1) [mitochondrial membrane] + 3.1141e-05 prot_A0A0A8LC08 [cytoplasm] → diphosphate [mitochondrial membrane] + CDP-diacylglycerol (1-18:0, 2-16:1) [mitochondrial membrane] | several | - | A0A0A8LC08_9SACH | -
CDP-diacylglycerol synthase (1-18:0, 2-16:1), mitochondrial membrane (reversible) (No1) | diphosphate [mitochondrial membrane] + CDP-diacylglycerol (1-18:0, 2-16:1) [mitochondrial membrane] + 3.1141e-05 prot_A0A0A8LC08 [cytoplasm] → CTP [mitochondrial membrane] + H+ [mitochondrial membrane] + phosphatidate (1-18:0, 2-16:1) [mitochondrial membrane] | several | - | A0A0A8LC08_9SACH | -
CDP-diacylglycerol synthase (1-18:1, 2-16:1), mitochondrial membrane (No1) | CTP [mitochondrial membrane] + H+ [mitochondrial membrane] + phosphatidate (1-18:1, 2-16:1) [mitochondrial membrane] + 3.1141e-05 prot_A0A0A8LC08 [cytoplasm] → diphosphate [mitochondrial membrane] + CDP-diacylglycerol (1-18:1, 2-16:1) [mitochondrial membrane] | several | - | A0A0A8LC08_9SACH | -
CDP-diacylglycerol synthase (1-18:1, 2-16:1), mitochondrial membrane (reversible) (No1) | diphosphate [mitochondrial membrane] + CDP-diacylglycerol (1-18:1, 2-16:1) [mitochondrial membrane] + 3.1141e-05 prot_A0A0A8LC08 [cytoplasm] → CTP [mitochondrial membrane] + H+ [mitochondrial membrane] + phosphatidate (1-18:1, 2-16:1) [mitochondrial membrane] | several | - | A0A0A8LC08_9SACH | -
CDP-diacylglycerol synthase (1-16:0, 2-18:1), mitochondrial membrane (No1) | CTP [mitochondrial membrane] + H+ [mitochondrial membrane] + phosphatidate (1-16:0, 2-18:1) [mitochondrial membrane] + 3.1141e-05 prot_A0A0A8LC08 [cytoplasm] → diphosphate [mitochondrial membrane] + CDP-diacylglycerol (1-16:0, 2-18:1) [mitochondrial membrane] | several | - | A0A0A8LC08_9SACH | -
CDP-diacylglycerol synthase (1-16:0, 2-18:1), mitochondrial membrane (reversible) (No1) | diphosphate [mitochondrial membrane] + CDP-diacylglycerol (1-16:0, 2-18:1) [mitochondrial membrane] + 3.1141e-05 prot_A0A0A8LC08 [cytoplasm] → CTP [mitochondrial membrane] + H+ [mitochondrial membrane] + phosphatidate (1-16:0, 2-18:1) [mitochondrial membrane] | several | - | A0A0A8LC08_9SACH | -
CDP-diacylglycerol synthase (1-16:1, 2-18:1), mitochondrial membrane (No1) | CTP [mitochondrial membrane] + H+ [mitochondrial membrane] + phosphatidate (1-16:1, 2-18:1) [mitochondrial membrane] + 3.1141e-05 prot_A0A0A8LC08 [cytoplasm] → diphosphate [mitochondrial membrane] + CDP-diacylglycerol (1-16:1, 2-18:1) [mitochondrial membrane] | several | - | A0A0A8LC08_9SACH | -
CDP-diacylglycerol synthase (1-16:1, 2-18:1), mitochondrial membrane (reversible) (No1) | diphosphate [mitochondrial membrane] + CDP-diacylglycerol (1-16:1, 2-18:1) [mitochondrial membrane] + 3.1141e-05 prot_A0A0A8LC08 [cytoplasm] → CTP [mitochondrial membrane] + H+ [mitochondrial membrane] + phosphatidate (1-16:1, 2-18:1) [mitochondrial membrane] | several | - | A0A0A8LC08_9SACH | -

Subsystem: Glycerophospholipid metabolism